Pathway: Glycine, serine and threonine metabolism - Shigella dysenteriae Sd197
KEGG pathway sdy00260
Organism: Shigella dysenteriae Sd197 (Prokaryotes > Bacteria > Enterobacteria > Shigella)
Derived from the reference map by orthology, which does not show that the pathway is active here.
Class: Metabolism > Amino acid metabolism

[Threonine biosynthesis, aspartate => homoserine => threonine (module M00018, complete in this genome)]
Step 1: L-Aspartate => 4-Phospho-L-aspartate. ATP + L-Aspartate <=> ADP + 4-Phospho-L-aspartate (R00480, EC 2.7.2.4). Catalysed by aspartate kinase: lysC (SDY_4227); bifunctional aspartokinase / homoserine dehydrogenase 1: thrA (SDY_0002); bifunctional aspartokinase / homoserine dehydrogenase 2: metL (SDY_3775).
Step 2: 4-Phospho-L-aspartate => L-Aspartate 4-semialdehyde. L-Aspartate 4-semialdehyde + Orthophosphate + NADP+ <=> 4-Phospho-L-aspartate + NADPH + H+ (R02291, EC 1.2.1.11). Catalysed by aspartate-semialdehyde dehydrogenase: asd (SDY_3579).
Step 3: L-Aspartate 4-semialdehyde <=> L-Homoserine. L-Homoserine + NAD+ <=> L-Aspartate 4-semialdehyde + NADH + H+ (R01773, EC 1.1.1.3). Catalysed by bifunctional aspartokinase / homoserine dehydrogenase 1: thrA; bifunctional aspartokinase / homoserine dehydrogenase 2: metL. Alternatively: L-Homoserine + NADP+ <=> L-Aspartate 4-semialdehyde + NADPH + H+ (R01775, EC 1.1.1.3). Catalysed by bifunctional aspartokinase / homoserine dehydrogenase 1: thrA; bifunctional aspartokinase / homoserine dehydrogenase 2: metL.
Step 4: L-Homoserine => O-Phospho-L-homoserine. ATP + L-Homoserine <=> ADP + O-Phospho-L-homoserine (R01771, EC 2.7.1.39). Catalysed by homoserine kinase: thrB (SDY_0003).
Step 5: O-Phospho-L-homoserine => L-Threonine. O-Phospho-L-homoserine + H2O <=> L-Threonine + Orthophosphate (R01466, EC 4.2.3.1). Catalysed by threonine synthase: thrC (SDY_0004).

[Serine biosynthesis, glycerate-3P => serine (module M00020, complete in this genome)]
Step 1: 3-Phospho-D-glycerate <=> 3-Phosphonooxypyruvate. 3-Phospho-D-glycerate + NAD+ <=> 3-Phosphonooxypyruvate + NADH + H+ (R01513, EC 1.1.1.95). Catalysed by D-3-phosphoglycerate dehydrogenase / 2-oxoglutarate reductase: serA (SDY_3169).
Step 2: 3-Phosphonooxypyruvate <=> O-Phospho-L-serine. O-Phospho-L-serine + 2-Oxoglutarate <=> 3-Phosphonooxypyruvate + L-Glutamate (R04173, EC 2.6.1.52). Catalysed by phosphoserine aminotransferase: serC (SDY_2354).
Step 3: O-Phospho-L-serine => L-Serine. O-Phospho-L-serine + H2O <=> L-Serine + Orthophosphate (R00582, EC 3.1.3.3). Catalysed by phosphoserine phosphatase: serB (SDY_4649).

[Glycine cleavage system (module M00621, complete in this genome)]
Step 1: Glycine + Lipoylprotein <=> [Protein]-S8-aminomethyldihydrolipoyllysine + CO2 (R03425, EC 1.4.4.2). Catalysed by glycine cleavage system P protein (glycine dehydrogenase): gcvP (SDY_3178).
Step 2: [Protein]-S8-aminomethyldihydrolipoyllysine + Tetrahydrofolate <=> Dihydrolipoylprotein + 5,10-Methylenetetrahydrofolate + Ammonia (R04125, EC 2.1.2.10). Catalysed by glycine cleavage system T protein (aminomethyltransferase): gcvT (SDY_3176).
Step 3: Dihydrolipoylprotein => Lipoylprotein. Dihydrolipoylprotein + NAD+ <=> Lipoylprotein + NADH + H+ (R03815, EC 1.8.1.4). Catalysed by dihydrolipoyl dehydrogenase: lpdA (SDY_0146).
Step 4: From the substrate of step 2: Glycine + Tetrahydrofolate => Ammonia + 5,10-Methylenetetrahydrofolate. Glycine + Tetrahydrofolate + NAD+ <=> 5,10-Methylenetetrahydrofolate + Ammonia + CO2 + NADH + H+ (R01221, EC 1.4.1.27). Catalysed by glycine cleavage system P protein (glycine dehydrogenase): gcvP; dihydrolipoyl dehydrogenase: lpdA; glycine cleavage system T protein (aminomethyltransferase): gcvT; glycine cleavage system H protein: gcvH (SDY_3177).

[Further reactions]
Glycine <=> L-Serine. 5,10-Methylenetetrahydrofolate + Glycine + H2O <=> Tetrahydrofolate + L-Serine (R00945, EC 2.1.2.1). Catalysed by glycine hydroxymethyltransferase: glyA (SDY_2741).
L-Serine => Pyruvate. L-Serine <=> Pyruvate + Ammonia (R00220, EC 4.3.1.17, 4.3.1.19). Catalysed by L-serine dehydratase: sdaA (SDY_1720), sdaB (SDY_3014), yhaP (SDY_3304); threonine dehydratase: tdcB (SDY_3309), ilvA (SDY_3976).
L-Threonine <=> Glycine. L-Threonine <=> Glycine + Acetaldehyde (R00751, EC 4.1.2.48). Catalysed by threonine aldolase: ybjU (SDY_2393).
Glycine <=> L-2-Amino-3-oxobutanoic acid. Acetyl-CoA + Glycine <=> CoA + L-2-Amino-3-oxobutanoic acid (R00371, EC 2.3.1.29). Catalysed by glycine C-acetyltransferase: kbl (SDY_4050).
Glycine <=> L-Allothreonine. L-Allothreonine <=> Glycine + Acetaldehyde (R06171, EC 4.1.2.48). Catalysed by threonine aldolase: ybjU.
L-Allothreonine => L-2-Amino-3-oxobutanoic acid. L-Allothreonine + NADP+ <=> L-2-Amino-3-oxobutanoic acid + NADPH + H+ (R10851, EC 1.1.1.381). Catalysed by 3-hydroxy acid dehydrogenase / malonic semialdehyde reductase: ydfG (SDY_1586).
L-Threonine => 2-Oxobutanoate. L-Threonine <=> 2-Oxobutanoate + Ammonia (R00996, EC 4.3.1.19). Catalysed by threonine dehydratase: tdcB, ilvA.
L-Threonine => L-2-Amino-3-oxobutanoic acid. L-Threonine + NAD+ <=> L-2-Amino-3-oxobutanoic acid + NADH + H+ (R01465, EC 1.1.1.103). Catalysed by threonine 3-dehydrogenase: tdh (SDY_4049).
L-Serine <=> D-Serine (R00589, EC 5.1.1.10). Catalysed by amino-acid racemase: ygeA (SDY_3057).
D-Serine <=> Pyruvate. D-Serine <=> Pyruvate + Ammonia (R00221, EC 4.3.1.18). Catalysed by D-serine dehydratase: dsdA (SDY_2561).
L-Serine => Phosphatidylserine. CDP-diacylglycerol + L-Serine <=> CMP + Phosphatidylserine (R01800, EC 2.7.8.8). Catalysed by CDP-diacylglycerol---serine O-phosphatidyltransferase: pssA (SDY_2828).
L-Serine => L-Tryptophan. L-Serine + Indoleglycerol phosphate <=> L-Tryptophan + D-Glyceraldehyde 3-phosphate + H2O (R02722, EC 4.2.1.20). Catalysed by tryptophan synthase alpha chain: trpA (SDY_1328); tryptophan synthase beta chain: trpB (SDY_1329).
D-Glycerate <=> Hydroxypyruvate. D-Glycerate + NAD+ <=> Hydroxypyruvate + NADH + H+ (R01388, EC 1.1.1.81). Catalysed by glyoxylate/hydroxypyruvate/2-ketogluconate reductase: yiaE (SDY_4350); glyoxylate/hydroxypyruvate reductase: ycdW (SDY_1004).
D-Glycerate <=> Hydroxypyruvate. D-Glycerate + NADP+ <=> Hydroxypyruvate + NADPH + H+ (R01392, EC 1.1.1.79, 1.1.1.81). Catalysed by glyoxylate/hydroxypyruvate/2-ketogluconate reductase: yiaE; glyoxylate/hydroxypyruvate reductase: ycdW.
D-Glycerate => 2-Phospho-D-glycerate. D-Glycerate + ATP <=> 2-Phospho-D-glycerate + ADP (R08572, EC 2.7.1.165). Catalysed by glycerate 2-kinase: yhaD (SDY_3318).
2-Phospho-D-glycerate <=> 3-Phospho-D-glycerate (R01518, EC 5.4.2.11, 5.4.2.12). Catalysed by 2,3-bisphosphoglycerate-dependent phosphoglycerate mutase: gpmA (SDY_0702); 2,3-bisphosphoglycerate-independent phosphoglycerate mutase: yibO (SDY_4045); 2,3-bisphosphoglycerate-dependent phosphoglycerate mutase: gpmB (SDY_4656).

[Modules complete in this genome]
Serine biosynthesis, glycerate-3P => serine (M00020)
Threonine biosynthesis, aspartate => homoserine => threonine (M00018)
Glycine cleavage system (M00621)
